One subsystem of B_longum_NCC2705 (cumbof/muODE), a genome-scale metabolic model of an organism or community that the file does not name: 3 reactions and 4 genes.

1. O-acetyl-L-homoserine:methanethiol 3-amino-3-carboxypropyltransferase, EC 2.5.1.49
   MTTL + O-Acetyl-L-homoserine → H+ + L-Methionine + Acetate  (cytosol)
   Genes: NC_004307_2_625 or NC_004307_2_79 or NC_004307_2_851
   KEGG R00651; MetaNetX MNXR95634

2. O-acetyl-L-homoserine:hydrogen sulfide S-(3-amino-3-carboxypropyl)transferase, EC 2.5.1.49
   O-Acetyl-L-homoserine + H2S → Homocysteine + Acetate  (cytosol)
   Genes: NC_004307_2_625 or NC_004307_2_79 or NC_004307_2_851
   KEGG R01287; MetaNetX MNXR95631

3. O3-acetyl-L-serine:thiosulfate 2-amino-2-carboxyethyltransferase (reducing, L-cysteine-forming), EC 2.5.1.49
   O-Acetyl-L-serine + H2S2O3 + trdrd → H+ + Acetate + L-Cysteine + Sulfite + trdox  (cytosol)
   Genes: NC_004307_2_625 or NC_004307_2_79 or NC_004307_2_851 or NC_004307_2_852
   KEGG R04859; MetaNetX MNXR95636

Subsystem: S-methyl-5-thio-alpha-D-ribose 1-phosphate degradation II